One subsystem of model (SysBioChalmers/EnzymeConstrained_humanModels), a genome-scale metabolic model of Homo sapiens: 28 reactions and 24 genes.

1. HMR_8379, EC 2.4.1.198
   PI pool + UDP-N-acetylglucosamine → H+ + N-acetyl-D-glucosaminylphosphatidylinositol + UDP  (cytosol)
   Genes: (PIGQ and PIGH and PIGC and PIGA) or HERC3 or PYURF or PIGP

2. HMR_8380, EC 3.5.1.89
   H2O + N-acetyl-D-glucosaminylphosphatidylinositol → 6-(alpha-D-glucosaminyl)-1-phosphatidyl-1D-myo-inositol + acetate  (cytosol)
   Genes: PIGL

3. HMR_7185, EC 2.4.1.198
   PI pool + UDP-N-acetylglucosamine → H+ + N-acetyl-D-glucosaminylphosphatidylinositol + UDP  (endoplasmic reticulum)
   Genes: (PIGQ and PIGH and PIGC and PIGA) or HERC3 or PYURF or PIGP

4. HMR_7186, EC 3.5.1.89
   H2O + N-acetyl-D-glucosaminylphosphatidylinositol → 6-(alpha-D-glucosaminyl)-1-phosphatidyl-1D-myo-inositol + acetate  (endoplasmic reticulum)
   Genes: PIGL

5. HMR_7187, EC 2.3.-.-
   6-(alpha-D-glucosaminyl)-1-phosphatidyl-1D-myo-inositol + palmitoyl-CoA → CoA + glucosaminyl-acylphosphatidylinositol  (endoplasmic reticulum)
   Genes: PIGW

6. HMR_8383, EC 2.4.1.-
   dolichyl-phosphate-D-mannose + glucosaminyl-acylphosphatidylinositol → dolichyl-phosphate + mgacpail heparan sulfate  (endoplasmic reticulum)
   Genes: PIGM and PIGX

7. HMR_8384, EC 2.4.1.-
   dolichyl-phosphate-D-mannose + mgacpail heparan sulfate → dolichyl-phosphate + m2gacpail heparan sulfate  (endoplasmic reticulum)
   Genes: PIGV

8. HMR_8385, EC 2.4.1.-
   dolichyl-phosphate-D-mannose + m2gacpail heparan sulfate → dolichyl-phosphate + m3gacpail heparan sulfate  (endoplasmic reticulum)
   Genes: PIGB

9. HMR_8393
   m3gacpail heparan sulfate + PE-LD pool → 1,2-diacylglycerol-LD-PE pool + em3gacpail heparan sulfate  (endoplasmic reticulum)
   Genes: PIGF or PIGO or PIGG

10. HMR 8395
   em3gacpail heparan sulfate + PE-LD pool → 1,2-diacylglycerol-LD-PE pool + emem2gacpail heparan sulfate  (endoplasmic reticulum)
   Genes: PIGF or PIGG

11. HMR 8399, EC 2.7.-.-
   emem2gacpail heparan sulfate + PE-LD pool → 1,2-diacylglycerol-LD-PE pool + gpi heparan sulfate  (endoplasmic reticulum)
   Genes: PIGN

12. HMR_8404
   glycophosphatidylinositol-(GPI)-anchored-protein-precursor + gpi heparan sulfate → gpi_prot heparan sulfate + gpi_sig  (endoplasmic reticulum)
   Genes: PIGS and PIGU and PIGT and PIGK and GPAA1

13. HMR_8405, EC 3.1.-.-
   gpi_prot heparan sulfate + H2O → dgpi_prot heparan sulfate + H+ + palmitate  (endoplasmic reticulum)
   Genes: PGAP1

14. HMR 8397, EC 2.7.-.-
   em3gacpail heparan sulfate + PE-LD pool → 1,2-diacylglycerol-LD-PE pool + em2emgacpail heparan sulfate  (endoplasmic reticulum)
   Genes: PIGN

15. HMR_8390, EC 2.4.1.-
   dolichyl-phosphate-D-mannose + em2emgacpail heparan sulfate → dolichyl-phosphate + mem2emgacpail heparan sulfate  (endoplasmic reticulum)
   Genes: PIGZ

16. HMR_8407
   glycophosphatidylinositol-(GPI)-anchored-protein-precursor + mem2emgacpail heparan sulfate → gpi_sig + mem2emgacpail_prot heparan sulfate  (endoplasmic reticulum)
   Genes: PIGS and PIGU and PIGT and PIGK and GPAA1

17. HMR_8398
   em2emgacpail heparan sulfate + PE-LD pool → 1,2-diacylglycerol-LD-PE pool + gpi heparan sulfate  (endoplasmic reticulum)
   Genes: PIGF or PIGG

18. HMR_8402
   em2emgacpail heparan sulfate + glycophosphatidylinositol-(GPI)-anchored-protein-precursor → em2emgacpail_prot heparan sulfate + gpi_sig  (endoplasmic reticulum)
   Genes: PIGS and PIGU and PIGT and PIGK and GPAA1

19. HMR_8403, EC 3.1.-.-
   em2emgacpail_prot heparan sulfate + H2O → dem2emgacpail_prot heparan sulfate + H+ + palmitate  (endoplasmic reticulum)
   Genes: PGAP1

20. HMR_8394, EC 2.7.-.-
   m3gacpail heparan sulfate + PE-LD pool → 1,2-diacylglycerol-LD-PE pool + m2emgacpail heparan sulfate  (endoplasmic reticulum)
   Genes: PIGN

21. HMR_8389, EC 2.4.1.-
   dolichyl-phosphate-D-mannose + m2emgacpail heparan sulfate → dolichyl-phosphate + m3emgacpail heparan sulfate  (endoplasmic reticulum)
   Genes: PIGZ

22. HMR_8401
   m3emgacpail heparan sulfate + PE-LD pool → 1,2-diacylglycerol-LD-PE pool + mem2emgacpail heparan sulfate  (endoplasmic reticulum)
   Genes: PIGF or PIGO or PIGG

23. HMR_8396
   m2emgacpail heparan sulfate + PE-LD pool → 1,2-diacylglycerol-LD-PE pool + em2emgacpail heparan sulfate  (endoplasmic reticulum)
   Genes: PIGF or PIGO or PIGG

24. HMR_8406
   glycophosphatidylinositol-(GPI)-anchored-protein-precursor + m3gacpail heparan sulfate → gpi_sig + m3gacpail_prot heparan sulfate  (endoplasmic reticulum)
   Genes: PIGS and PIGU and PIGT and PIGK and GPAA1

25. HMR_8392, EC 2.7.-.-
   m2gacpail heparan sulfate + PE-LD pool → 1,2-diacylglycerol-LD-PE pool + memgacpail heparan sulfate  (endoplasmic reticulum)
   Genes: PIGN

26. HMR_8388, EC 2.4.1.-
   dolichyl-phosphate-D-mannose + memgacpail heparan sulfate → dolichyl-phosphate + m2emgacpail heparan sulfate  (endoplasmic reticulum)
   Genes: PIGB

27. HMR_8391, EC 2.7.-.-
   mgacpail heparan sulfate + PE-LD pool → 1,2-diacylglycerol-LD-PE pool + emgacpail heparan sulfate  (endoplasmic reticulum)
   Genes: PIGN

28. HMR_8387, EC 2.4.1.-
   dolichyl-phosphate-D-mannose + emgacpail heparan sulfate → dolichyl-phosphate + memgacpail heparan sulfate  (endoplasmic reticulum)
   Genes: PIGV

Genes: PIGQ, PIGH, PIGC, PIGA, HERC3, PYURF, PIGP, PIGL, PIGW, PIGM, PIGX, PIGV, PIGB, PIGZ, PIGN, PIGF, PIGO, PIGG, PIGS, PIGU, PIGT, PIGK, GPAA1, PGAP1

Subsystem: Glycosylphosphatidylinositol (GPI)-anchor biosynthesis